One subsystem of Path2Models BMID000000142759, a genome-scale metabolic model of Sarcophilus harrisii: 6 reactions and 5 genes.
The model assigns no subsystems; reactions are grouped by the KEGG pathway of their KEGG reaction, so a group may be only a fragment of its pathway. Arrows are two-way because the pipeline did not curate directions.

- H(+) + L-glutamine zwitterion + ADP + phosphate <-> NH4(+) + ATP + L-glutamate in the intracellular. L-Glutamate:ammonia ligase (ADP-forming) (EC 6.3.1.2), encoded by GLUL or GLS2 or GLS. KEGG R00253.
- H2O + NAD(+) + L-glutamate <-> H(+) + NADH(2-) + NH4(+) + 2-oxoglutarate in the intracellular. L-glutamate:NAD+ oxidoreductase (deaminating) (EC 1.4.1.2, 1.4.1.3, 1.4.1.4), encoded by GLUD1. KEGG R00243.
- H2O + NADP(+) + L-glutamate <-> H(+) + NH4(+) + 2-oxoglutarate + NADPH in the intracellular. L-Glutamate:NADP+ oxidoreductase (deaminating) (EC 1.4.1.13, 1.4.1.2, 1.4.1.3, 1.4.1.4), encoded by GLUD1. KEGG R00248.
- H(+) + NADH(2-) + 2-oxoglutarate + L-glutamine zwitterion <-> NAD(+) + 2 L-glutamate in the intracellular. L-glutamate:NAD+ oxidoreductase (transaminating) (EC 1.4.1.14), encoded by GLUD1. KEGG R00093.
- H(+) + 2-oxoglutarate + L-glutamine zwitterion + NADPH <-> NADP(+) + 2 L-glutamate in the intracellular. L-Glutamate:NADP+ oxidoreductase (transaminating) (EC 1.4.1.13), encoded by GLUD1. KEGG R00114.
- 3 H(+) + carbamoyl phosphate(2-) + 2 ADP + phosphate <-> CO(2) + NH4(+) + H2O + 2 ATP in the intracellular. Carbon-dioxide:ammonia ligase (ADP-forming,carbamate-phosphorylating) (EC 6.3.4.16), encoded by CPS1. KEGG R00149.

Genes: GLUD1, GLUL, GLS2, GLS, CPS1

Subsystem: Nitrogen metabolism